Organism: Mus musculus
Category: Metabolic
Propagated by homology from PW041302

## Reactions among these elements
1. Dihydroxyacetone phosphate + NADH => Glycerol 3-phosphate + NAD; enzyme: Glycerol-3-phosphate dehydrogenase [NAD(+)], cytoplasmic (Gpd1)
2. Isoeicosanoyl-CoA + Glycerol 3-phosphate => Coenzyme A + LysoPA(i-20:0/0:0); enzyme: Glycerol-3-phosphate acyltransferase (Gpam)
3. LysoPA(i-20:0/0:0) + Isotridecanoyl-CoA => Coenzyme A + PA(i-20:0/i-13:0); enzyme: 1-Acyl-sn-glycerol-3-phosphate acyltransferase (Agpat2)
4. PA(i-20:0/i-13:0) + Water => DG(i-20:0/i-13:0/0:0) + Phosphate; enzyme: Phosphatidate phosphatase (Lpin1)
5. DG(i-20:0/i-13:0/0:0) + Heneicosanoyl-CoA => TG(i-20:0/i-13:0/21:0) + Coenzyme A; enzyme: Diacylglycerol O-acyltransferase

## Proteins
Glycerol-3-phosphate dehydrogenase [NAD(+)], cytoplasmic (Gpd1, P13707)

## Metabolites
Coenzyme A; DG(i-20:0/i-13:0/0:0); Dihydroxyacetone phosphate; Glycerol 3-phosphate; Heneicosanoyl-CoA; Hydrogen Ion; Isoeicosanoyl-CoA; Isotridecanoyl-CoA; LysoPA(i-20:0/0:0); NAD; NADH; PA(i-20:0/i-13:0); Phosphate; TG(i-20:0/i-13:0/21:0); Water

## Summary
A triglyceride (TG, triacylglycerol, TAG, or triacylglyceride) is an ester derived from glycerol and three fatty acids. Triglycerides are the main constituents of body fat in humans and other animals, as well as vegetable fat. They are also present in the blood to enable the bidirectional transference of adipose fat and blood glucose from the liver, and are a major component of human skin oils. (Wikipedia) De novo biosynthesis of triglycerides is also known as the phosphatidic acid pathway, and it is mainly associated with the liver and adipose tissue. All membrane-localized enzymes are coloured dark green in the image. First, dihydroxyacetone phosphate (or glycerone phosphate) from glycolysis is used by the cytosolic enzyme glycerol-3-phosphate dehydrogenase [NAD(+)] to synthesize sn-glycerol 3-phosphate. Second, the mitochondrial outer membrane enzyme glycerol-3-phosphate acyltransferase esterifies an acyl-group to the sn-1 position of sn-glycerol 3-phosphate to form 1-acyl-sn-glycerol 3-phosphate (lysophosphatidic acid or LPA). The next three steps are localized to the endoplasmic reticulum membrane. The enzyme 1-acyl-sn-glycerol-3-phosphate acyltransferase converts LPA into phosphatidic acid (1,2-diacyl-sn-glycerol 3-phosphate) by esterifying an acyl-group to the sn-2 position of the glycerol backbone. Next, magnesium-dependent phosphatidate phosphatase catalyzes the conversion of phosphatidic acid into diacylglycerol. Last, the enzyme diacylglycerol O-acyltransferase synthesizes triacylglycerol from diacylglycerol and a fatty acyl-CoA.

Pathway: De Novo Triacylglycerol Biosynthesis TG(i-20:0/i-13:0/21:0) (PW149517)